KBase model GCF_000016405.1: Carotenoid biosynthesis
Organism: Cereibacter sphaeroides ATCC 17025
3 reactions and 1 gene.
The model file names no subsystems; reactions are grouped by the subsystem or pathway that their identifiers have in BiGG, VMH, KEGG or MetaCyc, so a group may be only a fragment of its pathway.

1. Geranylgeranyl-diphosphate:geranylgeranyl-diphosphate geranylgeranyltransferase, EC 2.5.1.32, 2.5.1.99
   2 Geranylgeranyl diphosphate → PPi + H+ + Prephytoene diphosphate  (cytosol)
   Genes: RSPH17025_RS05205

2. prephytoene diphosphate:geranylgeranyl-diphosphate geranylgeranyltransferase, EC 2.5.1.32
   Prephytoene diphosphate → PPi + H+ + 15-cis-Phytoene  (cytosol)
   Genes: RSPH17025_RS05205

3. prephytoene diphosphate:geranylgeranyl-diphosphate geranylgeranyltransferase, EC 2.5.1.32
   Prephytoene diphosphate → PPi + H+ + Phytoene  (cytosol)
   Genes: RSPH17025_RS05205